Purine metabolism in Latilactobacillus curvatus
Subsystem of Lactobacillus curvatus strain WiKim38 (Tjmoutinho/Lactobacillus), a genome-scale metabolic model of Latilactobacillus curvatus. It holds 41 reactions and 38 genes.
The model file names no subsystems; reactions are grouped by the subsystem or pathway that their identifiers have in BiGG, VMH, KEGG or MetaCyc, so a group may be only a fragment of its pathway.

- H2O + ATP => ADP + Phosphate + H+ in the cytosol. ATP phosphohydrolase (protein-secreting) (EC 3.6.1.15, 3.6.1.3, 3.6.1.5), encoded by 28038_._26_._peg_._1947 or 28038_._26_._peg_._302.
- H2O + Guanosine 3',5'-bis(diphosphate) => PPi + GDP in the cytosol. guanosine-3',5'-bis(diphosphate) 3'-diphosphohydrolase (EC 3.1.7.2), encoded by 28038_._26_._peg_._1313.
- ATP + AMP + H+ <=> 2 ADP in the cytosol. ATP:AMP phosphotransferase (EC 2.7.4.3), encoded by 28038_._26_._peg_._199.
- GTP + trdrd => H2O + dGTP + trdox in the cytosol. 2'-Deoxyguanosine 5'-triphosphate:oxydized-thioredoxin 2'-oxidoreductase (EC 1.17.4.2), encoded by 28038_._26_._peg_._517.
- ATP + Deoxyguanosine <=> ADP + H+ + dGMP in the cytosol. ATP:deoxyguanosine 5'-phosphotransferase (EC 2.7.1.113), encoded by (28038_._26_._peg_._152 and 28038_._26_._peg_._152) or 28038_._26_._peg_._152.
- ATP + H+ + dGMP <=> ADP + dGDP in the cytosol. ATP:(d)GMP phosphotransferase (EC 2.7.4.12, 2.7.4.8), encoded by 28038_._26_._peg_._1374 or 28038_._26_._peg_._1374.
- H2O + Adenosine <=> D-Ribose + Adenine in the cytosol. Adenosine ribohydrolase (EC 3.2.2.1, 3.2.2.7, 3.2.2.8), encoded by 28038_._26_._peg_._1478 or 28038_._26_._peg_._1762.
- H2O + Xanthosine <=> D-Ribose + XAN in the cytosol. Xanthosine ribohydrolase (EC 3.2.2.1, 3.2.2.8), encoded by 28038_._26_._peg_._1478 or 28038_._26_._peg_._1762.
- H2O + Inosine <=> D-Ribose + HYXN in the cytosol. Inosine ribohydrolase (EC 3.2.2.1, 3.2.2.2, 3.2.2.8), encoded by 28038_._26_._peg_._1478 or 28038_._26_._peg_._1762.
- H2O + Guanosine <=> D-Ribose + Guanine in the cytosol. Guanosine ribohydrolase (EC 3.2.2.1, 3.2.2.8), encoded by 28038_._26_._peg_._1478 or 28038_._26_._peg_._1762.
- PRPP + Guanine => PPi + H+ + GMP in the cytosol. GMP:diphosphate 5-phospho-alpha-D-ribosyltransferase (EC 2.4.2.22, 2.4.2.7, 2.4.2.8), encoded by 28038_._26_._peg_._376.
- NADPH + 2 H+ + GMP => NADP + NH3 + IMP in the cytosol. inosine-5'-phosphate:NADP+ oxidoreductase (aminating) (EC 1.6.6.8, 1.7.1.7), encoded by 28038_._26_._peg_._1536.
- GTP + L-Aspartate + IMP => Phosphate + GDP + 2 H+ + Adenylosuccinate in the cytosol. IMP:L-aspartate ligase (GDP-forming) (EC 6.3.4.4), encoded by 28038_._26_._peg_._69.
- Adenylosuccinate <=> AMP + Fumarate in the cytosol. N6-(1,2-dicarboxyethyl)AMP AMP-lyase (fumarate-forming) (EC 4.3.2.2), encoded by (28038_._26_._peg_._1402 or 28038_._26_._peg_._426) or (28038_._26_._peg_._1402 or 28038_._26_._peg_._426).
- SAICAR <=> H+ + Fumarate + AICAR in the cytosol. 1-(5'-Phosphoribosyl)-5-amino-4-(N-succinocarboxamide)-imidazole AMP-lyase (EC 4.3.2.2), encoded by (28038_._26_._peg_._1402 or 28038_._26_._peg_._426) or (28038_._26_._peg_._1402 or 28038_._26_._peg_._426).
- 10-Formyltetrahydrofolate + AICAR <=> Tetrahydrofolate + FAICAR in the cytosol. 10-Formyltetrahydrofolate:5'-phosphoribosyl-5-amino-4-imidazolecarboxamide formyltransferase (EC 2.1.2.3), encoded by 28038_._26_._peg_._1394 and 28038_._26_._peg_._1394.
- 10-Formyltetrahydrofolate + GAR <=> H+ + Tetrahydrofolate + N-Formyl-GAR in the cytosol. 10-Formyltetrahydrofolate:5'-phosphoribosylglycinamide formyltransferase (EC 2.1.2.2), encoded by 28038_._26_._peg_._1395 or 28038_._26_._peg_._1395.
- H2O + ATP + L-Glutamine + N-Formyl-GAR => ADP + Phosphate + L-Glutamate + H+ + 5'-Phosphoribosylformylglycinamidine in the cytosol. 5'-Phosphoribosylformylglycinamide:L-glutamine amido-ligase (ADP-forming) (EC 6.3.5.3), encoded by 28038_._26_._peg_._1398 and 28038_._26_._peg_._1399.
- ATP + 5'-Phosphoribosylformylglycinamidine <=> ADP + Phosphate + H+ + AIR in the cytosol. 2-(Formamido)-N1-(5-phosphoribosyl)acetamidine cyclo-ligase (ADP-forming) (EC 6.3.3.1), encoded by 28038_._26_._peg_._1396 or 28038_._26_._peg_._1396.
- H2O + IMP <=> FAICAR in the cytosol. IMP 1,2-hydrolase (decyclizing) (EC 2.1.2.3, 3.5.4.10), encoded by 28038_._26_._peg_._1394 and 28038_._26_._peg_._1394.
- H2O + NAD + IMP <=> NADH + H+ + XMP in the cytosol. IMP:NAD+ oxidoreductase (EC 1.1.1.205), encoded by 28038_._26_._peg_._1756.
- H2O + ATP + L-Glutamine + XMP => PPi + AMP + L-Glutamate + 3 H+ + GMP in the cytosol. Xanthosine-5'-phosphate:L-glutamine amido-ligase (AMP-forming) (EC 6.3.5.2), no gene assigned.
- ATP + H+ + GMP <=> ADP + GDP in the cytosol. ATP:GMP phosphotransferase (EC 2.7.4.8), encoded by 28038_._26_._peg_._1374 or 28038_._26_._peg_._1374.
- H2O + H+ + Guanine => NH3 + XAN in the cytosol. Guanine aminohydrolase (EC 3.5.4.3), encoded by 28038_._26_._peg_._1728.
- PRPP + XAN => PPi + H+ + XMP in the cytosol. XMP:pyrophosphate phosphoribosyltransferase (EC 2.4.2.22, 2.4.2.8), encoded by 28038_._26_._peg_._376 or 28038_._26_._peg_._424.
- PRPP + HYXN => PPi + H+ + IMP in the cytosol. IMP:diphosphate phospho-D-ribosyltransferase (EC 2.4.2.8), encoded by 28038_._26_._peg_._376.
- H2O + H+ + Adenine <=> NH3 + HYXN in the cytosol. Adenine aminohydrolase (EC 3.5.4.2), encoded by 28038_._26_._peg_._277.
- PRPP + Adenine => PPi + AMP + H+ in the cytosol. AMP:diphosphate phospho-D-ribosyltransferase (EC 2.4.2.7, 2.4.2.8), encoded by 28038_._26_._peg_._761.
- H2O + L-Glutamine + PRPP => PPi + L-Glutamate + H+ + 5-Phosphoribosylamine in the cytosol. 5-phosphoribosylamine:diphosphate phospho-alpha-D-ribosyltransferase (glutamate-amidating) (EC 2.4.2.14), encoded by 28038_._26_._peg_._1397.
- ATP + Glycine + 5-Phosphoribosylamine => ADP + Phosphate + H+ + GAR in the cytosol. 5-Phospho-D-ribosylamine:glycine ligase (ADP-forming) (EC 6.3.4.13), encoded by 28038_._26_._peg_._1393.
- ATP + L-Aspartate + 5'-Phosphoribosyl-4-carboxy-5-aminoimidazole => ADP + Phosphate + H+ + SAICAR in the cytosol. 1-(5-Phosphoribosyl)-5-amino-4-carboxyimidazole:L-aspartate ligase (ADP-forming) (EC 6.3.2.6), encoded by 28038_._26_._peg_._1401 or 28038_._26_._peg_._1396.
- H2O + ADPribose => AMP + 2 H+ + ribose-5-phosphate in the cytosol. ADPribose ribophosphohydrolase (EC 3.6.1.-, 3.6.1.13, 3.6.1.21), encoded by 28038_._26_._peg_._1257.
- ATP + Deoxyadenosine <=> ADP + H+ + dAMP in the cytosol. ATP:deoxyadenosine 5'-phosphotransferase (EC 2.7.1.76), encoded by 28038_._26_._peg_._152 and 28038_._26_._peg_._152.
- ATP + H+ + dAMP <=> ADP + dADP in the cytosol. ATP:dAMP phosphotransferase (EC 2.7.4.11, 2.7.4.3), encoded by 28038_._26_._peg_._199.
- ADP + trdrd => H2O + dADP + trdox in the cytosol. 2'-Deoxyadenosine 5'-diphosphate:oxidized-thioredoxin 2'-oxidoreductase (EC 1.17.4.1), encoded by (28038_._26_._peg_._1070 or 28038_._26_._peg_._1651 or 28038_._26_._peg_._1652) and (28038_._26_._peg_._1071 or 28038_._26_._peg_._1653) and (28038_._26_._peg_._1654 or 28038_._26_._peg_._24).
- ATP + GTP <=> AMP + 2 H+ + Guanosine 5'-triphosphate,3'-diphosphate in the cytosol. ATP:GTP 3'-diphosphotransferase (EC 2.7.6.5), encoded by 28038_._26_._peg_._1313 or 28038_._26_._peg_._536.
- ATP + Adenosine <=> ADP + AMP + H+ in the cytosol. ATP:adenosine 5'-phosphotransferase (EC 2.7.1.20, 2.7.1.74), encoded by 28038_._26_._peg_._572.
- GDP + trdrd => H2O + dGDP + trdox in the cytosol. 2'-Deoxyguanosine 5'-diphosphate:oxidized-thioredoxin 2'-oxidoreductase (EC 1.17.4.1), encoded by (28038_._26_._peg_._1070 or 28038_._26_._peg_._1651 or 28038_._26_._peg_._1652) and (28038_._26_._peg_._1071 or 28038_._26_._peg_._1653) and (28038_._26_._peg_._1654 or 28038_._26_._peg_._24).
- H2O + 5-Hydroxyisourate => H+ + 5-Hydroxy-2-oxo-4-ureido-2,5-dihydro-1H-imidazole-5-carboxylate in the cytosol. 5-Hydroxyisourate amidohydrolase (EC 3.5.2.17), encoded by 28038_._26_._peg_._1083.
- 5-Hydroxy-2-oxo-4-ureido-2,5-dihydro-1H-imidazole-5-carboxylate => CO2 + (R)-Allantoin in the cytosol. rxn04457, no gene assigned.
- ATP + trdrd => H2O + dATP + trdox in the cytosol. 2'-Deoxyadenosine 5'-triphosphate:oxydized-thioredoxin 2'-oxidoreductase (EC 1.17.4.2), encoded by 28038_._26_._peg_._517.

Genes: 28038_._26_._peg_._376, 28038_._26_._peg_._1947, 28038_._26_._peg_._302, 28038_._26_._peg_._1402, 28038_._26_._peg_._426, 28038_._26_._peg_._1313, 28038_._26_._peg_._1536, 28038_._26_._peg_._199, 28038_._26_._peg_._277, 28038_._26_._peg_._517, 28038_._26_._peg_._152, 28038_._26_._peg_._1478, 28038_._26_._peg_._1762, 28038_._26_._peg_._761, 28038_._26_._peg_._1397, 28038_._26_._peg_._69, 28038_._26_._peg_._1374, 28038_._26_._peg_._1401, 28038_._26_._peg_._1396, 28038_._26_._peg_._424, 28038_._26_._peg_._1394, 28038_._26_._peg_._1257, 28038_._26_._peg_._1393, 28038_._26_._peg_._1070, 28038_._26_._peg_._1651, 28038_._26_._peg_._1652, 28038_._26_._peg_._1071, 28038_._26_._peg_._1653, 28038_._26_._peg_._1654, 28038_._26_._peg_._24, 28038_._26_._peg_._536, 28038_._26_._peg_._1756, 28038_._26_._peg_._1398, 28038_._26_._peg_._1399, 28038_._26_._peg_._572, 28038_._26_._peg_._1083, 28038_._26_._peg_._1728, 28038_._26_._peg_._1395